Pyrimidine Metabolism in Sinorhizobium meliloti 1021
Subsystem of iHZ565 (MEWorkbench/biocomponents), a genome-scale metabolic model of Sinorhizobium meliloti 1021. It holds 42 reactions and 32 genes.

reaction | equation | compartment | EC | gene rule | PMID
ORPT: orotate phosphoribosyltransferase | Orotidine 5'-phosphate + Diphosphate <-> Orotate + 5-Phospho-alpha-D-ribose 1-diphosphate | cytosol | 2.4.2.10 | SMc02165 | -
DHORD: dihydoorotic acid dehydrogenase | (S)-Dihydroorotate + O2 <-> Hydrogen peroxide + Orotate | cytosol | 1.3.3.1 | SMc02245 | -
UPPRTr: uracil phosphoribosyltransferase (r) | 5-Phospho-alpha-D-ribose 1-diphosphate + Uracil <-> Diphosphate + UMP | cytosol | 2.4.2.9 | SMc04121 | -
NTD2: 5'-nucleotidase (UMP) | H2O + UMP -> Phosphate + Uridine | cytosol | 3.1.3.5 | (SMc02063) or (SMc04018) | -
UMPK: UMP kinase | ATP [cytosol] + UMP [cytosol] <-> ADP [cytosol] + UDP C9H11N2O12P2 | several | 2.7.4.14 | (SMc00334) or (SMc02099) | -
NDPK2: nucleoside-diphosphate kinase (ATP:UDP) | ATP [cytosol] + UDP C9H11N2O12P2 <-> ADP [cytosol] + UTP [cytosol] | several | 2.7.4.6 | SMc00595 | -
RNA: RNA(ADD) | UTP [cytosol] + CTP [cytosol] + GTP [cytosol] + 2.6 ATP [cytosol] + 5.6 H2O [cytosol] -> 4 RNA c + 4 Diphosphate [cytosol] + 1.6 ADP [cytosol] + 1.6 Phosphate [cytosol] + 1.6 H+ [cytosol] | several | 2.7.7.6 | SMc01285 | -
CTPS2: CTP synthase (glutamine) | ATP + L-Glutamine + H2O + UTP -> ADP + CTP + L-Glutamate + 2 H+ + Phosphate | cytosol | 6.3.4.2 | SMc01025 | -
NDPK3: nucleoside-diphosphate kinase (ATP:CDP) | ATP + CDP <-> ADP + CTP | cytosol | 2.7.4.6 | SMc00595 | -
DCTPD2: dCTP deaminase | CTP + H+ + H2O -> Ammonium + UTP | cytosol | 3.5.4.13 | SMc02218 | -
3AIBT: L-3-aminoisobutyrate transaminase | L-Glutamate + (S)-Methylmalonate semialdehyde <-> L-3-Amino-isobutanoate + 2-Oxoglutarate | cytosol | 2.6.1.18 | (SMc01534) or (SMc04388) | -
NTD4: 5'-nucleotidase (CMP) | CMP + H2O -> Cytidine + Phosphate | cytosol | 3.1.3.5 | (SMc02063) or (SMc04018) | -
CYTD: cytidine deaminase | Cytidine + H+ + H2O -> Ammonium + Uridine | cytosol | 3.5.4.5 | SMc04124 | -
CYTDH: Cytidine hydrolase | Cytidine + H2O -> Cytosine + D-Ribose | cytosol | 3.2.2.8 | SMc03175 | -
CSND: Cytosine deaminase | Cytosine + H+ + H2O -> Ammonium + Uracil | cytosol | 3.5.4.1 | (SMa2371) or (SMc02420) | -
DURIPP: deoxyuridine phosphorylase | Deoxyuridine + Phosphate <-> 2-Deoxy-D-ribose 1-phosphate + Uracil | cytosol | 2.4.2.1 | (SMc04122) and (SMc04123) | -
DURADx: dihydrouracil dehydrogenase (NAD) | 5,6-dihydrouracil + NAD+ <-> H+ + NADH + Uracil | cytosol | 1.3.1.2 | SMc01815 | -
DHPM1: dihydropyrimidinase (5,6-dihydrouracil) | 5,6-dihydrouracil + H2O -> N-Carbamoyl-beta-alanine + H+ | cytosol | 3.5.2.2 | SMc01821 | -
UPPN: b-ureidopropionase | N-Carbamoyl-beta-alanine + 2 H+ + H2O -> beta-Alanine + CO2 + Ammonium | cytosol | 3.5.1.6 | SMc01820 | -
DHORTS: dihydroorotase | (S)-Dihydroorotate + H2O <-> N-Carbamoyl-L-aspartate + H+ | cytosol | 3.5.2.3 | (SMc01361) and (SMc02166) | -
DHPM2: dihydropyrimidinase (dihydrothymine) | 5,6-Dihydrothymine + H2O -> 3-Ureidoisobutyrate + H+ | cytosol | 3.5.2.2 | SMc01821 | -
BUP: beta-ureidopropionase | 3-Ureidoisobutyrate + 2 H+ + H2O -> L-3-Amino-isobutanoate + CO2 + Ammonium | cytosol | 3.5.1.6 | SMc01820 | -
NDPK6: nucleoside-diphosphate kinase (ATP:dUDP) | ATP + dUDP <-> ADP + dUTP | cytosol | 2.7.4.6 | SMc00595 | -
DUTPDP: dUTP diphosphatase | dUTP + H2O -> dUMP + H+ + Diphosphate | cytosol | 3.6.1.23 | (SMc00461) or (SMc01051) | -
TMDS: thymidylate synthase | dUMP + 5,10-Methylenetetrahydrofolate -> 7,8-Dihydrofolate + dTMP | cytosol | 2.1.1.45 | SMc01444 | -
NTD5: 5'-nucleotidase (dTMP) | dTMP + H2O -> Phosphate + Thymidine | cytosol | 3.1.3.5 | (SMc02063) or (SMc04018) | -
TMDK1: thymidine kinase (ATP:thymidine) | ATP + Thymidine -> ADP + dTMP + H+ | cytosol | 2.7.1.21 | SMc02736 | -
DTMPK: dTMP kinase | ATP + dTMP <-> ADP + dTDP | cytosol | 2.7.4.9 | SMc01189 | -
NDPK4: nucleoside-diphosphate kinase (ATP:dTDP) | ATP + dTDP <-> ADP + dTTP | cytosol | 2.7.4.6 | SMc00595 | -
NTD3: 5'-nucleotidase (dCMP) | dCMP + H2O -> Deoxycytidine + Phosphate | cytosol | 3.1.3.5 | (SMc02063) or (SMc04018) | -
DCYTD: deoxycytidine deaminase | Deoxycytidine + H+ + H2O -> Deoxyuridine + Ammonium | cytosol | 3.5.4.5 | SMc04124 | -
DURIK2: deoxyuridine kinase (GTP:Deoxyuridine) | Deoxyuridine + GTP -> dUMP + GDP + H+ | cytosol | 2.7.1.21 | SMc02736 | -
NDP8: nucleoside-diphosphatase (dUDP) | dUDP + H2O -> dUMP + H+ + Phosphate | cytosol | 2.7.4.9 | SMc01189 | -
CYTK1: cytidylate kinase (CMP) | ATP + CMP <-> ADP + CDP | cytosol | 2.7.4.14 | SMc00334 | -
RNDR3: ribonucleoside-diphosphate reductase (CDP) | CDP + Reduced thioredoxin -> dCDP + H2O + Oxidized thioredoxin | cytosol | 1.17.4.1 | SMc01237 | -
NDPK7: nucleoside-diphosphate kinase (ATP:dCDP) | ATP + dCDP <-> ADP + dCTP | cytosol | 2.7.4.6 | SMc00595 | -
DCTPD: dCTP deaminase | dCTP + H+ + H2O -> dUTP + Ammonium | cytosol | 3.5.4.13 | SMc02218 | -
CYTK11: cytidylate kinase (dCMP,dGTP) | dCMP + dGTP <-> dCDP + dGDP | cytosol | 2.7.4.14 | SMc00334 | -
TRDRr: Thioredoxin reductase (NADPH) reversible | H+ + NADPH + Oxidized thioredoxin <-> NADP+ + Reduced thioredoxin | cytosol | 1.8.1.9 | SMc01224 | -
MCSNAH: 5-Methylcytosine aminohydrolase | 5-Methylcytosine + H+ + H2O -> Ammonium + Thymine | cytosol | 3.5.2.3 | (SMc01361) and (SMc02166) | -
DURAD2: dihydrothymin dehydrogenase (NADP) | 5,6-Dihydrothymine + NADP+ <-> H+ + NADPH + Thymine | cytosol | 1.3.1.2 | SMc01815 | -
OMPDC: orotidine-5'-phosphate decarboxylase | H+ + Orotidine 5'-phosphate -> CO2 + UMP | cytosol | 4.1.1.23 | SMc00412 | -

Genes: SMc04122, SMc04123, SMc00461, SMc01051, SMc02165, SMa2371, SMc02420, SMc00595, SMc01237, SMc02063, SMc04018, SMc01821, SMc01361, SMc02166, SMc01820, SMc01534, SMc04388, SMc01815, SMc04121, SMc01285, SMc01189, SMc00334, SMc02736, SMc02218, SMc04124, SMc02099, SMc01444, SMc03175, SMc01025, SMc02245, SMc01224, SMc00412